One subsystem of GCA_003086385-draft (mjrimon/Sulfolobus-panGEM), a genome-scale metabolic model of an organism or community that the file does not name: 5 reactions and 4 genes.

1. Carbamoyl-phosphate:L-aspartate carbamoyltransferase, EC 2.1.3.2
   L-Aspartate + Carbamoylphosphate ⇌ H+ + Phosphate + N-Carbamoyl-L-aspartate  (cytosol)
   Genes: PVU68025.1

2. (S)-Dihydroorotate amidohydrolase, EC 3.5.2.3
   H2O + S-Dihydroorotate ⇌ H+ + N-Carbamoyl-L-aspartate  (cytosol)
   Genes: PVU68029.1

3. Orotidine-5'-phosphate:diphosphate phospho-alpha-D-ribosyl-transferase, EC 2.4.2.10
   PRPP + Orotate → H+ + PPi + Orotidylic acid  (cytosol)
   Genes: PVU68024.1

4. orotidine-5'-phosphate carboxy-lyase (UMP-forming), EC 4.1.1.23
   H+ + Orotidylic acid → CO2 + UMP  (cytosol)
   Genes: PVU68028.1

5. 5-fluorouridine monophosphate:diphosphate phospho-alpha-D-ribosyl-transferase, EC 2.4.2.10
   PRPP + 5-FU → PPi + 5-Fluorouridine monophosphate  (cytosol)
   Genes: PVU68024.1

Subsystem: UMP biosynthesis I